Aminosugar metabolism in Streptococcus pneumoniae 2061376
Subsystem of AGORA2 Streptococcus pneumoniae 2061376, a genome-scale metabolic model of Streptococcus pneumoniae 2061376, version 2.01. It holds 14 reactions and 18 genes.

- N-acetylneuraminate → N-acetyl-D-mannosamine + Pyruvate in the cytosol. N-Acetylneuraminate lyase (EC 4.1.3.3), encoded by AMCSP01_RS11070. Rhea 23299; KEGG R01811; MetaNetX MNXR95296.
- N-acetyl-D-mannosamine + ATP → N-acetyl-D-mannosamine 6-phosphate(2-) + ADP + H+ in the cytosol. N-Acetyl-D-Mannosamine Kinase (EC 2.7.1.60), encoded by AMCSP01_RS11065 or AMCSP01_RS13130. Rhea 25256; KEGG R02705; MetaNetX MNXR95805.
- N-acetyl-D-mannosamine 6-phosphate(2-) ⇌ N-acetyl-D-glucosamine 6-phosphate(2-) in the cytosol. N-acetylmannosamine 6-phosphate epimerase (EC 5.1.3.9), encoded by AMCSP01_RS09560 or AMCSP01_RS11110. MetaNetX MNXR81674.
- N-acetyl-D-glucosamine 6-phosphate(2-) + H2O → Acetate + D-Glucosamine 6-phosphate in the cytosol. N-Acetylglucosamine-6-Phosphate Deacetylase (EC 3.5.1.25), encoded by AMCSP01_RS03505. Rhea 22939; KEGG R02059; MetaNetX MNXR95528.
- D-Glucosamine 6-phosphate + H2O → D-Fructose 6-phosphate + Ammonium in the cytosol. Glucosamine-6-Phosphate Deaminase (EC 3.5.99.6), encoded by AMCSP01_RS09905 or AMCSP01_RS09915. Rhea 12175; KEGG R00765; MetaNetX MNXR99905.
- D-Fructose 6-phosphate + L-glutamine → D-Glucosamine 6-phosphate + L-glutamate in the cytosol. Glutamine-Fructose-6-Phosphate Transaminase (EC 2.6.1.16), encoded by 914129.3.310.peg. MetaNetX MNXR100107.
- N,N-diacetylchitobiose + H2O ⇌ 2 N-acetyl-D-glucosamine in the cytosol. Hexosaminidase (EC 3.2.1.52), encoded by AMCSP01_RS03910. MetaNetX MNXR5635.
- N-acetylneuraminate + CTP → CMP-N-acetyl-beta-neuraminate(2-) + Diphosphate in the cytosol. CMP Sialic Acid Synthase (EC 2.7.7.43), encoded by AMCSP01_RS10085. MetaNetX MNXR68555.
- N-Acetyl-D-glucosamine 1-phosphate + H+ + UTP → Diphosphate + UDP-N-acetyl-alpha-D-glucosamine(2-) in the cytosol. UDP-N-Acetylglucosamine Diphosphorylase (EC 2.7.7.23), encoded by 914129.3.1007_5_4.peg. MetaNetX MNXR105033.
- UDP-N-acetyl-alpha-D-glucosamine(2-) ⇌ UDP-N-acetyl-D-mannosamine in the cytosol. UDP-N-acetylglucosamine 2-epimerase (EC 5.1.3.14), no gene assigned. MetaNetX MNXR55976.
- UDP-N-acetyl-D-mannosamine + Undecaprenyl diphospho N-acetyl-glucosamine ⇌ N-Acetyl-beta-D-mannosaminyl-1,4-N-acetyl-D- glucosaminyldiphosphoundecaprenol + H+ + UDP in the cytosol. beta-1,4-N-acetylmannosaminyltransferase (EC 2.4.1.187), no gene assigned. MetaNetX MNXR71097.
- UDP-N-acetyl-alpha-D-glucosamine(2-) ⇌ UDP-N-acetyl-D-galactosamine(2-) in the cytosol. UDP-N-Acetylglucosamine 4-Epimerase (EC 5.1.3.7), encoded by AMCSP01_RS11930 or AMCSP01_RS10780 or AMCSP01_RS11745. MetaNetX MNXR55978.
- Phosphoenolpyruvate + UDP-N-acetyl-alpha-D-glucosamine(2-) ⇌ phosphate + UDP-N-acetyl-3-O-(1-carboxyvinyl)-D-glucosamine in the cytosol. UDP-N-acetylglucosamine 1-carboxyvinyltransferase (EC 2.5.1.7), encoded by AMCSP01_RS12515 or AMCSP01_RS08485. MetaNetX MNXR55980.
- UDP-D-galactose(2-) → UDP-D-galacto-1,4-furanose in the cytosol. UDPgalactopyranose mutase (EC 5.4.99.9), encoded by AMCSP01_RS05255. MetaNetX MNXR55999.

Genes: AMCSP01_RS11070, AMCSP01_RS03505, AMCSP01_RS03910, AMCSP01_RS09560, AMCSP01_RS11110, AMCSP01_RS11065, AMCSP01_RS13130, AMCSP01_RS10085, AMCSP01_RS09905, AMCSP01_RS09915, 914129.3.310.peg, AMCSP01_RS11930, AMCSP01_RS10780, AMCSP01_RS11745, AMCSP01_RS12515, AMCSP01_RS08485, 914129.3.1007_5_4.peg, AMCSP01_RS05255